One subsystem of S1SBMLmodel (Benjamin-Reyes-S/MitoCore-curation-workflow), a genome-scale metabolic model of Homo sapiens: 57 reactions and 30 genes.

1. r0913 Citrate Carrier (CIC) - Isocitrate for Malate
   Isocitrate [mitochondrion] + (S)-Malate [cytosol] + H [cytosol] + Proton Motive Force [cytosol] => Isocitrate [cytosol] + (S)-Malate [mitochondrion] + H [mitochondrion] + Proton Motive Force [mitochondrion]
   Genes: SLC25A1

2. COAtmB MitoCore CoA carrier (CoAPC) - antiport CoA for AMP
   CoA [cytosol] + AMP [mitochondrion] + 1.64 Proton Motive Force [mitochondrion] => CoA [mitochondrion] + AMP [cytosol] + 1.64 Proton Motive Force [cytosol]
   Genes: SLC25A42 Closed in the default model.

3. r0917 Citrate Carrier (CIC) - Citrate for Isocitrate
   Citrate [cytosol] + Isocitrate [mitochondrion] + H [cytosol] + Proton Motive Force [cytosol] => Citrate [mitochondrion] + Isocitrate [cytosol] + H [mitochondrion] + Proton Motive Force [mitochondrion]
   Genes: SLC25A1

4. COAtmC MitoCore CoA carrier (CoAPC) - antiport CoA for ADP
   CoA [cytosol] + ADP [mitochondrion] + 0.82 Proton Motive Force [mitochondrion] => CoA [mitochondrion] + ADP [cytosol] + 0.82 Proton Motive Force [cytosol]
   Genes: SLC25A42 Closed in the default model.

5. HtmB MitoCore UCP uncoupling protein - Proton Cyto to Proton Mito
   H [cytosol] + Proton Motive Force [cytosol] => H [mitochondrion] + Proton Motive Force [mitochondrion]
   Genes: UCP2 or UCP3 or SLC25A14 or UCP1 or SLC25A27

6. CITtamB Citrate Carrier (CIC) - Citrate for Malate
   Citrate [cytosol] + (S)-Malate [mitochondrion] + H [mitochondrion] + Proton Motive Force [mitochondrion] => Citrate [mitochondrion] + (S)-Malate [cytosol] + H [cytosol] + Proton Motive Force [cytosol]
   Genes: SLC25A1 Closed in the default model.

7. GLUt2mB MitoCore Glutamate Carrier (GC2) - Symport L-glutamate with proton together
   H [cytosol] + 0.18 Proton Motive Force [cytosol] + L-Glutamate [cytosol] => H [mitochondrion] + 0.18 Proton Motive Force [mitochondrion] + L-Glutamate [mitochondrion]
   Genes: SLC25A18 or SLC25A22

8. CITtbm Citrate Carrier (CIC) - Citrate for PEP
   Phosphoenolpyruvate [cytosol] + Citrate [mitochondrion] + H [mitochondrion] + Proton Motive Force [mitochondrion] => Phosphoenolpyruvate [mitochondrion] + Citrate [cytosol] + H [cytosol] + Proton Motive Force [cytosol]
   Genes: SLC25A1 Closed in the default model.

9. PYRt2m Pyruvate Carrier - pyruvate transport via proton symport
   H [cytosol] + 0.18 Proton Motive Force [cytosol] + Pyruvate [cytosol] => H [mitochondrion] + Pyruvate [mitochondrion] + 0.18 Proton Motive Force [mitochondrion]
   Genes: (MPC1 and MPC2) or SLC16A8 or SLC16A6 or SLC16A7 or SLC16A3 or SLC16A1 or SLC16A4 or SLC16A5

10. r0917b MitoCore Citrate Carrier (CIC) - Citrate for Isocitrate
   Citrate [cytosol] + Isocitrate [mitochondrion] + H [mitochondrion] + Proton Motive Force [mitochondrion] => Citrate [mitochondrion] + Isocitrate [cytosol] + H [cytosol] + Proton Motive Force [cytosol]
   Genes: SLC25A1 Closed in the default model.

11. CITtamB Citrate Carrier (CIC) - Citrate for Malate
   Citrate [mitochondrion] + (S)-Malate [cytosol] + H [cytosol] + Proton Motive Force [cytosol] => Citrate [cytosol] + (S)-Malate [mitochondrion] + H [mitochondrion] + Proton Motive Force [mitochondrion]
   Genes: SLC25A1

12. PIt2mB MitoCore Phosphate carrier (PIC) - Symport phosphate and H+ together
   H [mitochondrion] + 0.18 Proton Motive Force [mitochondrion] + Orthophosphate [mitochondrion] => H [cytosol] + 0.18 Proton Motive Force [cytosol] + Orthophosphate [cytosol]
   Genes: SLC25A3

13. CITtbm Citrate Carrier (CIC) - Citrate for PEP
   Phosphoenolpyruvate [mitochondrion] + Citrate [cytosol] + H [cytosol] + Proton Motive Force [cytosol] => Phosphoenolpyruvate [cytosol] + Citrate [mitochondrion] + H [mitochondrion] + Proton Motive Force [mitochondrion]
   Genes: SLC25A1

14. ORNt4mB MitoCore Ornithine carrier (ORC1) - antiport ornithine for citrulline
   L-Ornithine [mitochondrion] + L-Citrulline [cytosol] + 0.82 Proton Motive Force [mitochondrion] => L-Ornithine [cytosol] + L-Citrulline [mitochondrion] + 0.82 Proton Motive Force [cytosol]
   Genes: SLC25A15 or SLC25A2

15. r0917b MitoCore Citrate Carrier (CIC) - Citrate for Isocitrate
   Citrate [mitochondrion] + Isocitrate [cytosol] + H [cytosol] + Proton Motive Force [cytosol] => Citrate [cytosol] + Isocitrate [mitochondrion] + H [mitochondrion] + Proton Motive Force [mitochondrion]
   Genes: SLC25A1

16. r2398B MitoCore Ornithine carrier (ORC1) - antiport lysine for citrulline
   L-Lysine [mitochondrion] + L-Citrulline [cytosol] + 0.82 Proton Motive Force [mitochondrion] => L-Lysine [cytosol] + L-Citrulline [mitochondrion] + 0.82 Proton Motive Force [cytosol]
   Genes: SLC25A15 or SLC25A2

17. PIt2mB MitoCore Phosphate carrier (PIC) - Symport phosphate and H+ together
   H [cytosol] + 0.18 Proton Motive Force [cytosol] + Orthophosphate [cytosol] => H [mitochondrion] + 0.18 Proton Motive Force [mitochondrion] + Orthophosphate [mitochondrion]
   Genes: SLC25A3

18. r2402B MitoCore Ornithine carrier (ORC1) - arginine for citrulline
   L-Arginine [mitochondrion] + L-Citrulline [cytosol] + 0.82 Proton Motive Force [mitochondrion] => L-Arginine [cytosol] + L-Citrulline [mitochondrion] + 0.82 Proton Motive Force [cytosol]
   Genes: SLC25A15 or SLC25A2

19. ORNt4mB MitoCore Ornithine carrier (ORC1) - antiport ornithine for citrulline
   L-Ornithine [cytosol] + L-Citrulline [mitochondrion] + 0.82 Proton Motive Force [cytosol] => L-Ornithine [mitochondrion] + L-Citrulline [cytosol] + 0.82 Proton Motive Force [mitochondrion]
   Genes: SLC25A15 or SLC25A2

20. LYStmB MitoCore Basic amino acid carrier (hBAC) - lysine
   L-Lysine [mitochondrion] + 0.82 Proton Motive Force [mitochondrion] => L-Lysine [cytosol] + 0.82 Proton Motive Force [cytosol]
   Genes: SLC25A29 or SLC25A15 or SLC25A2

21. r2398B MitoCore Ornithine carrier (ORC1) - antiport lysine for citrulline
   L-Lysine [cytosol] + L-Citrulline [mitochondrion] + 0.82 Proton Motive Force [cytosol] => L-Lysine [mitochondrion] + L-Citrulline [cytosol] + 0.82 Proton Motive Force [mitochondrion]
   Genes: SLC25A15 or SLC25A2

22. ORNt3mB MitoCore Basic amino acid carrier (hBAC) - ornithine
   L-Ornithine [mitochondrion] + 0.82 Proton Motive Force [mitochondrion] => L-Ornithine [cytosol] + 0.82 Proton Motive Force [cytosol]
   Genes: SLC25A29 or SLC25A15 or SLC25A2

23. r2402B MitoCore Ornithine carrier (ORC1) - arginine for citrulline
   L-Arginine [cytosol] + L-Citrulline [mitochondrion] + 0.82 Proton Motive Force [cytosol] => L-Arginine [mitochondrion] + L-Citrulline [cytosol] + 0.82 Proton Motive Force [mitochondrion]
   Genes: SLC25A15 or SLC25A2

24. ARGtmB MitoCore Basic amino acid carrier (hBAC) - arginine
   L-Arginine [mitochondrion] + 0.82 Proton Motive Force [mitochondrion] => L-Arginine [cytosol] + 0.82 Proton Motive Force [cytosol]
   Genes: SLC25A29 or SLC25A15 or SLC25A2

25. LYStmB MitoCore Basic amino acid carrier (hBAC) - lysine
   L-Lysine [cytosol] + 0.82 Proton Motive Force [cytosol] => L-Lysine [mitochondrion] + 0.82 Proton Motive Force [mitochondrion]
   Genes: SLC25A29 or SLC25A15 or SLC25A2

26. ACACt2mB MitoCore Pyruvate Carrier - Acetoacetate transport via proton symport
   H [cytosol] + Acetoacetate [cytosol] + 0.18 Proton Motive Force [mitochondrion] => H [mitochondrion] + Acetoacetate [mitochondrion] + 0.18 Proton Motive Force [cytosol]
   Genes: (MPC1 and MPC2) or SLC16A8 or SLC16A6 or SLC16A7 or SLC16A3 or SLC16A1 or SLC16A4 or SLC16A5

27. ORNt3mB MitoCore Basic amino acid carrier (hBAC) - ornithine
   L-Ornithine [cytosol] + 0.82 Proton Motive Force [cytosol] => L-Ornithine [mitochondrion] + 0.82 Proton Motive Force [mitochondrion]
   Genes: SLC25A29 or SLC25A15 or SLC25A2

28. FE2tm MitoFerrin carrier
   1.64 Proton Motive Force [mitochondrion] + Fe2 [mitochondrion] => 1.64 Proton Motive Force [cytosol] + Fe2 [cytosol]
   Genes: SLC25A37 or SLC25A28 or ALDH1L2 or ALDH1L1

29. ARGtmB MitoCore Basic amino acid carrier (hBAC) - arginine
   L-Arginine [cytosol] + 0.82 Proton Motive Force [cytosol] => L-Arginine [mitochondrion] + 0.82 Proton Motive Force [mitochondrion]
   Genes: SLC25A29 or SLC25A15 or SLC25A2

30. ATPtmB MitoCore ADP/ATP carrier - antiport ATP for ADP, EC 2.7.4.6
   ATP [cytosol] + ADP [mitochondrion] + 0.82 Proton Motive Force [mitochondrion] + 8.66457e-05 prot_pool pseudometabolite for unmeasured proteins [autoPACMEN] => ATP [mitochondrion] + ADP [cytosol] + 0.82 Proton Motive Force [cytosol] + arm reaction metabolite for splitting of ATPtmB_MitoCore [sMOMENT]
   Genes: SLC25A4

31. ACACt2mB MitoCore Pyruvate Carrier - Acetoacetate transport via proton symport
   H [mitochondrion] + Acetoacetate [mitochondrion] + 0.18 Proton Motive Force [cytosol] => H [cytosol] + Acetoacetate [cytosol] + 0.18 Proton Motive Force [mitochondrion]
   Genes: (MPC1 and MPC2) or SLC16A8 or SLC16A6 or SLC16A7 or SLC16A3 or SLC16A1 or SLC16A4 or SLC16A5

32. ATPtmB MitoCore ADP/ATP carrier - antiport ATP for ADP, EC 2.7.4.6
   ATP [cytosol] + ADP [mitochondrion] + 0.82 Proton Motive Force [mitochondrion] + 2.62055e-06 Pseudo-metabolite of protein ENSG00000005022 [sMOMENT] + 8.60901e-05 prot_pool pseudometabolite for unmeasured proteins [autoPACMEN] => ATP [mitochondrion] + ADP [cytosol] + 0.82 Proton Motive Force [cytosol] + arm reaction metabolite for splitting of ATPtmB_MitoCore [sMOMENT]
   Genes: SLC25A5

33. FE2tm MitoFerrin carrier
   1.64 Proton Motive Force [cytosol] + Fe2 [cytosol] => 1.64 Proton Motive Force [mitochondrion] + Fe2 [mitochondrion]
   Genes: SLC25A37 or SLC25A28 or ALDH1L2 or ALDH1L1

34. ATPtmB MitoCore ADP/ATP carrier - antiport ATP for ADP, EC 2.7.4.6
   ATP [cytosol] + ADP [mitochondrion] + 0.82 Proton Motive Force [mitochondrion] + 2.62055e-06 Pseudo-metabolite of protein ENSG00000169100 [sMOMENT] + 8.61268e-05 prot_pool pseudometabolite for unmeasured proteins [autoPACMEN] => ATP [mitochondrion] + ADP [cytosol] + 0.82 Proton Motive Force [cytosol] + arm reaction metabolite for splitting of ATPtmB_MitoCore [sMOMENT]
   Genes: SLC25A6

35. ATPtmB MitoCore ADP/ATP carrier - antiport ATP for ADP, EC 2.7.4.6
   ATP [mitochondrion] + ADP [cytosol] + 0.82 Proton Motive Force [cytosol] + 8.66457e-05 prot_pool pseudometabolite for unmeasured proteins [autoPACMEN] => ATP [cytosol] + ADP [mitochondrion] + 0.82 Proton Motive Force [mitochondrion] + arm reaction metabolite for splitting of ATPtmB_MitoCore forward [sMOMENT]
   Genes: SLC25A4

36. ATPtmB MitoCore ADP/ATP carrier - antiport ATP for ADP, EC 2.7.4.6
   ATP [mitochondrion] + ADP [cytosol] + 0.82 Proton Motive Force [cytosol] + 2.62055e-06 Pseudo-metabolite of protein ENSG00000005022 [sMOMENT] + 8.60901e-05 prot_pool pseudometabolite for unmeasured proteins [autoPACMEN] => ATP [cytosol] + ADP [mitochondrion] + 0.82 Proton Motive Force [mitochondrion] + arm reaction metabolite for splitting of ATPtmB_MitoCore forward [sMOMENT]
   Genes: SLC25A5

37. ATPtmB MitoCore ADP/ATP carrier - antiport ATP for ADP, EC 2.7.4.6
   ATP [mitochondrion] + ADP [cytosol] + 0.82 Proton Motive Force [cytosol] + 2.62055e-06 Pseudo-metabolite of protein ENSG00000169100 [sMOMENT] + 8.61268e-05 prot_pool pseudometabolite for unmeasured proteins [autoPACMEN] => ATP [cytosol] + ADP [mitochondrion] + 0.82 Proton Motive Force [mitochondrion] + arm reaction metabolite for splitting of ATPtmB_MitoCore forward [sMOMENT]
   Genes: SLC25A6

38. MALtm Dicarboxylate carrier (DIC) - antiport malate for phosphate
   Orthophosphate [cytosol] + (S)-Malate [mitochondrion] => Orthophosphate [mitochondrion] + (S)-Malate [cytosol]
   Genes: SLC25A10

39. MALtm Dicarboxylate carrier (DIC) - antiport malate for phosphate
   Orthophosphate [mitochondrion] + (S)-Malate [cytosol] => Orthophosphate [cytosol] + (S)-Malate [mitochondrion]
   Genes: SLC25A10

40. MALSO3tm Dicarboxylate carrier (DIC) - antiport malate for sulfite
   Sulfite [cytosol] + (S)-Malate [mitochondrion] => Sulfite [mitochondrion] + (S)-Malate [cytosol]
   Genes: SLC25A10

41. MALSO3tm Dicarboxylate carrier (DIC) - antiport malate for sulfite
   Sulfite [mitochondrion] + (S)-Malate [cytosol] => Sulfite [cytosol] + (S)-Malate [mitochondrion]
   Genes: SLC25A10

42. MALTSULtm Dicarboxylate carrier (DIC) - antiport malate for thiosulfate
   (S)-Malate [mitochondrion] + Thiosulfate [cytosol] => (S)-Malate [cytosol] + Thiosulfate [mitochondrion]
   Genes: SLC25A10

43. MALTSULtm Dicarboxylate carrier (DIC) - antiport malate for thiosulfate
   (S)-Malate [cytosol] + Thiosulfate [mitochondrion] => (S)-Malate [mitochondrion] + Thiosulfate [cytosol]
   Genes: SLC25A10

44. MALSO4tm Dicarboxylate carrier (DIC) - antiport malate for sulfate
   (S)-Malate [mitochondrion] + Sulfate [cytosol] => (S)-Malate [cytosol] + Sulfate [mitochondrion]
   Genes: SLC25A10

45. MALSO4tm Dicarboxylate carrier (DIC) - antiport malate for sulfate
   (S)-Malate [cytosol] + Sulfate [mitochondrion] => (S)-Malate [mitochondrion] + Sulfate [cytosol]
   Genes: SLC25A10

46. SUCCt3m MitoCore Dicarboxylate carrier (DIC) - antiport succinate for malate
   Succinate [cytosol] + (S)-Malate [mitochondrion] => Succinate [mitochondrion] + (S)-Malate [cytosol]
   Genes: SLC25A10

47. SUCCt3m MitoCore Dicarboxylate carrier (DIC) - antiport succinate for malate
   Succinate [mitochondrion] + (S)-Malate [cytosol] => Succinate [cytosol] + (S)-Malate [mitochondrion]
   Genes: SLC25A10

48. SUCCt2m Dicarboxylate carrier (DIC) - antiport succinate for phosphate
   Orthophosphate [mitochondrion] + Succinate [cytosol] => Orthophosphate [cytosol] + Succinate [mitochondrion]
   Genes: SLC25A10

49. SUCCt2m Dicarboxylate carrier (DIC) - antiport succinate for phosphate
   Orthophosphate [cytosol] + Succinate [mitochondrion] => Orthophosphate [mitochondrion] + Succinate [cytosol]
   Genes: SLC25A10

50. r0830 Dicarboxylate carrier (DIC) - antiport succinate for sulfite
   Sulfite [mitochondrion] + Succinate [cytosol] => Sulfite [cytosol] + Succinate [mitochondrion]
   Genes: SLC25A10

51. r0830 Dicarboxylate carrier (DIC) - antiport succinate for sulfite
   Sulfite [cytosol] + Succinate [mitochondrion] => Sulfite [mitochondrion] + Succinate [cytosol]
   Genes: SLC25A10

52. r0830B MitoCore Dicarboxylate carrier (DIC) - antiport succinate for thiosulfate
   Succinate [cytosol] + Thiosulfate [mitochondrion] => Succinate [mitochondrion] + Thiosulfate [cytosol]
   Genes: SLC25A10

53. r0830B MitoCore Dicarboxylate carrier (DIC) - antiport succinate for thiosulfate
   Succinate [mitochondrion] + Thiosulfate [cytosol] => Succinate [cytosol] + Thiosulfate [mitochondrion]
   Genes: SLC25A10

54. r0829 Dicarboxylate carrier (DIC) - antiport succinate for sulfate
   Sulfate [mitochondrion] + Succinate [cytosol] => Sulfate [cytosol] + Succinate [mitochondrion]
   Genes: SLC25A10

55. r0829 Dicarboxylate carrier (DIC) - antiport succinate for sulfate
   Sulfate [cytosol] + Succinate [mitochondrion] => Sulfate [mitochondrion] + Succinate [cytosol]
   Genes: SLC25A10

56. r1427 Basic amino acid carrier (hBAC) - L-histidine
   L-Histidine [cytosol] => L-Histidine [mitochondrion]
   Genes: SLC25A29

57. r1427 Basic amino acid carrier (hBAC) - L-histidine
   L-Histidine [mitochondrion] => L-Histidine [cytosol]
   Genes: SLC25A29

Genes: SLC25A1, UCP2, UCP3, SLC25A14, UCP1, SLC25A27, SLC25A42, SLC25A18, SLC25A22, MPC1, MPC2, SLC16A8, SLC16A6, SLC16A7, SLC16A3, SLC16A1, SLC16A4, SLC16A5, SLC25A3, SLC25A10, SLC25A15, SLC25A2, SLC25A29, SLC25A37, SLC25A28, ALDH1L2, ALDH1L1, SLC25A4, SLC25A5, SLC25A6

Subsystem: Mitochondrial transporters - characterised